A KEGG organism pathway
Organism: Mycobacterium leprae Br4923 (Prokaryotes > Bacteria > Actinomycetota > Mycobacterium)
Derived from the reference map by orthology, which does not show that the pathway is active here.
Only part of this genome's gene assignments is listed here.

[Genes]
  htpG (MLBr01623): molecular chaperone HtpG [K04079]
  hsp18 (MLBr01795): HSP20 family protein [K13993]

Name of this pathway: Protein processing in endoplasmic reticulum - Mycobacterium leprae Br4923
KEGG pathway mlb04141
Class: Genetic Information Processing > Folding, sorting and degradation
